superpathway of C28 brassinosteroid biosynthesis in Zea mays
Subsystem of Evidenced-Zma-Model_SEED_model (cropsinsilico/tissue-specific-FBA-models), a genome-scale metabolic model of Zea mays. It holds 4 reactions and 1 gene.
The model file names no subsystems; reactions are grouped by the subsystem or pathway that their identifiers have in BiGG, VMH, KEGG or MetaCyc, so a group may be only a fragment of its pathway.

reaction | equation | compartment | EC | gene rule | PMID
rxn21919_c0: RXN-11537 | NADPH + H+ + O2 + Teasterone → H2O + 7-Oxateasterone + NADP | cytosol_0 | 1.14.13.- | GRMZM2G103773_T01.CDS | -
rxn21920_c0: RXN-11538 | NADPH + H+ + O2 + Typhasterol → H2O + 7-Oxatyphasterol + NADP | cytosol_0 | 1.14.13.- | GRMZM2G103773_T01.CDS | -
rxn24256_c0: RXN-719 | O2 + A(H2) + Typhasterol → H2O + an oxidized electron carrier + Castasterone | cytosol_0 | 1.14.-.- | unknown gene | -
rxn24258_c0: RXN-720 | NADPH + H+ + O2 + Castasterone → H2O + Brassinolide + NADP | cytosol_0 | 1.14.13.- | GRMZM2G103773_T01.CDS | -